One subsystem of AGORA2 Cronobacter sakazakii 680, a genome-scale metabolic model of Cronobacter sakazakii 680, version 2.01: 6 reactions and 12 genes.

- 8-Amino-7-oxononanoate + S-Adenosyl-L-methionine <-> S-Adenosyl-4-methylthio-2-oxobutanoate + 7,8-Diaminononanoate in the cytosol. adenosylmethionine-8-amino-7-oxononanoate transaminase (EC 2.6.1.62), encoded by BN126_RS07500.
- ATP + Carbon dioxide + 7,8-Diaminononanoate -> ADP + Dethiobiotin + 3 proton + hydrogenphosphate in the cytosol. dethiobiotin synthase (EC 6.3.3.3), encoded by BN126_RS08020 or BN126_RS07515.
- S-Adenosyl-L-methionine + Dethiobiotin + Sulfur -> Biotin + 5-Deoxyadenosine + proton + L-methionine in the cytosol. Biotin synthase (EC 2.8.1.6), encoded by bioB or BN126_RS07505.
- Biotin amide + Water <-> Biotin + Ammonium in the cytosol. Biotin-amide amidohydrolase, encoded by argE or BN126_RS11495 or CsakCS931_RS06305.
- Holocarboxylase (biotin covalent bound to Lys residue of apoC) + ATP + Bicarbonate -> ADP + Carboxybiotin-carboxyl-carrier protein + proton + hydrogenphosphate in the cytosol. biotin-carboxyl-carrier-protein:carbon-dioxide ligase (ADP-forming), encoded by (unknown gene and BN126_RS09855 and BN126_RS16265 and BN126_RS16270) or purK.
- Biocytin + Water -> Biotin + L-lysine in the cytosol. Biotinidase (Biotin) (EC 3.5.1.12), encoded by CsakCS931_RS06305 or BN126_RS11495 or argE.

Genes: BN126_RS07500, argE, BN126_RS11495, CsakCS931_RS06305, BN126_RS09855, BN126_RS16265, BN126_RS16270, purK, bioB, BN126_RS07505, BN126_RS08020, BN126_RS07515

Subsystem: Biotin metabolism